Reactions with no subsystem in an organism or community that the file does not name (part 2 of 3)
Subsystem of Klebsiella_1 (cgj-tang/MAMBO_MCMC_run), a genome-scale metabolic model of an organism or community that the file does not name. It holds 416 reactions and 312 genes.

134. 9-methyl-trans-dec-2-enoyl-ACP:NAD+ oxidoreductase (A-specific) (rxn05441_c0), EC 1.3.1.0
   NADH + H+ + 9-methyl-trans-dec-2-enoyl-ACP -> NAD + 9-methyl-decanoyl-ACP  (cytosol_0)
   Genes: kb|g.2716.peg.2034

135. 9-methyl-decanoyl-ACP:malonyl-[acyl-carrier-protein] C-acyltransferase (decarboxylating) (rxn05396_c0), EC 2.3.1.0
   H+ + Malonyl-acyl-carrierprotein- + 9-methyl-decanoyl-ACP -> CO2 + ACP + 11-methyl-3-oxo-dodecanoyl-ACP  (cytosol_0)
   Genes: (kb|g.2716.peg.2043) and ((kb|g.2716.peg.2324) or (kb|g.2716.peg.1693))

136. 11-methyl-3-oxo-dodecanoyl-ACP:NADP+ oxidoreductase (rxn05397_c0), EC 1.1.1.0
   NADPH + H+ + 11-methyl-3-oxo-dodecanoyl-ACP <-> NADP + 11-methyl-3-hydroxy-dodecanoyl-ACP  (cytosol_0)
   Genes: (kb|g.2716.peg.3511) or (kb|g.2716.peg.2235) or (kb|g.2716.peg.2016) or (kb|g.2716.peg.2368) or (kb|g.2716.peg.1904) or (kb|g.2716.peg.2745)

137. 11-methyl-3-hydroxy-dodecanoyl-ACP hydro-lyase (rxn05398_c0), EC 4.2.1.0
   11-methyl-3-hydroxy-dodecanoyl-ACP -> H2O + 11-methyl-trans-dodec-2-enoyl-ACP  (cytosol_0)
   Genes: unknown gene

138. 11-methyl-trans-dodec-2-enoyl-ACP:NAD+ oxidoreductase (A-specific) (rxn05442_c0), EC 1.3.1.0
   NADH + H+ + 11-methyl-trans-dodec-2-enoyl-ACP -> NAD + 11-methyl-dodecanoyl-ACP  (cytosol_0)
   Genes: kb|g.2716.peg.2034

139. 11-methyl-dodecanoyl-ACP:malonyl-[acyl-carrier-protein] C-acyltransferase (decarboxylating) (rxn05400_c0), EC 2.3.1.0
   H+ + Malonyl-acyl-carrierprotein- + 11-methyl-dodecanoyl-ACP -> CO2 + ACP + 13-methyl-3-oxo-tetra-decanoyl-ACP  (cytosol_0)
   Genes: (kb|g.2716.peg.2043) and ((kb|g.2716.peg.2324) or (kb|g.2716.peg.1693))

140. 13-methyl-3-oxo-tetra-decanoyl-ACP:NADP+ oxidoreductase (rxn05401_c0), EC 1.1.1.0
   NADPH + H+ + 13-methyl-3-oxo-tetra-decanoyl-ACP <-> NADP + 13-methyl-3-hydroxy-tetra-decanoyl-ACP  (cytosol_0)
   Genes: (kb|g.2716.peg.3511) or (kb|g.2716.peg.2235) or (kb|g.2716.peg.2016) or (kb|g.2716.peg.2368) or (kb|g.2716.peg.1904) or (kb|g.2716.peg.2745)

141. 13-methyl-3-hydroxy-tetra-decanoyl-ACP hydro-lyase (rxn05402_c0), EC 4.2.1.0
   13-methyl-3-hydroxy-tetra-decanoyl-ACP -> H2O + 13-methyl-trans-tetra-dec-2-enoyl-ACP  (cytosol_0)
   Genes: unknown gene

142. 13-methyl-trans-tetra-dec-2-enoyl-ACP:NAD+ oxidoreductase (A-specific) (rxn05443_c0), EC 1.3.1.0
   NADH + H+ + 13-methyl-trans-tetra-dec-2-enoyl-ACP -> NAD + 13-methyl-tetra-decanoyl-ACP  (cytosol_0)
   Genes: kb|g.2716.peg.2034

143. 13-methyl-tetra-decanoyl-ACP:malonyl-[acyl-carrier-protein] C-acyltransferase (decarboxylating) (rxn05404_c0), EC 2.3.1.0
   H+ + Malonyl-acyl-carrierprotein- + 13-methyl-tetra-decanoyl-ACP -> CO2 + ACP + 15-methyl-3-oxo-hexa-decanoyl-ACP  (cytosol_0)
   Genes: (kb|g.2716.peg.2043) and ((kb|g.2716.peg.2324) or (kb|g.2716.peg.1693))

144. 15-methyl-3-oxo-hexa-decanoyl-ACP:NADP+ oxidoreductase (rxn05405_c0), EC 1.1.1.0
   NADPH + H+ + 15-methyl-3-oxo-hexa-decanoyl-ACP <-> NADP + 15-methyl-3-hydroxy-hexa-decanoyl-ACP  (cytosol_0)
   Genes: (kb|g.2716.peg.3511) or (kb|g.2716.peg.2235) or (kb|g.2716.peg.2016) or (kb|g.2716.peg.2368) or (kb|g.2716.peg.1904) or (kb|g.2716.peg.2745)

145. 15-methyl-3-hydroxy-hexa-decanoyl-ACP hydro-lyase (rxn05406_c0), EC 4.2.1.0
   15-methyl-3-hydroxy-hexa-decanoyl-ACP -> H2O + 15-methyl-trans-hexa-dec-2-enoyl-ACP  (cytosol_0)
   Genes: unknown gene

146. 15-methyl-trans-hexa-dec-2-enoyl-ACP:NAD+ oxidoreductase (A-specific) (rxn05444_c0), EC 1.3.1.0
   NADH + H+ + 15-methyl-trans-hexa-dec-2-enoyl-ACP -> NAD + 15-methyl-hexa-decanoyl-ACP  (cytosol_0)
   Genes: kb|g.2716.peg.2034

147. 4-methyl-3-oxo-pentanoyl-ACP:NADP+ oxidoreductase (rxn05410_c0), EC 1.1.1.0
   NADPH + H+ + 4-methyl-3-oxo-pentanoyl-ACP <-> NADP + 4-methyl-3-hydroxy-pentanoyl-ACP  (cytosol_0)
   Genes: (kb|g.2716.peg.3511) or (kb|g.2716.peg.2235) or (kb|g.2716.peg.2016) or (kb|g.2716.peg.2368) or (kb|g.2716.peg.1904) or (kb|g.2716.peg.2745)

148. Lysophospholipase L1 (2-acylglycerophosphotidate, n-C16:0) (periplasm) (rxn08799_c0), EC 3.1.1.5
   H2O + 1-hexadecanoyl-sn-glycerol 3-phosphate <-> H+ + Glycerol-3-phosphate + Palmitate  (cytosol_0)
   Genes: kb|g.2716.peg.4872

149. Phosphatidylglycerol synthase (n-C16:0) (rxn09111_c0), EC 2.7.8.5
   Glycerol-3-phosphate + CDP-1,2-dihexadecanoylglycerol <-> CMP + Phosphatidylglycerophosphate dihexadecanoyl  (cytosol_0)
   Genes: kb|g.2716.peg.127

150. phosphatidylglycerol phosphate phosphatase (n-C16:0) (rxn09104_c0), EC 3.1.3.27
   H2O + Phosphatidylglycerophosphate dihexadecanoyl -> Phosphate + H+ + Phosphatidylglycerol dihexadecanoyl  (cytosol_0)
   Genes: (kb|g.2716.peg.2500) or (kb|g.2716.peg.3465)

151. glycerol-3-phosphate acyltransferase (C18:0) (rxn08551_c0), EC 2.3.1.15
   Glycerol-3-phosphate + Octadecanoyl-ACP -> ACP + 1-octadecanoyl-sn-glycerol 3-phosphate  (cytosol_0)
   Genes: ((kb|g.2716.peg.4443) and (kb|g.2716.peg.2100)) or (kb|g.2716.peg.4658)

152. Lysophospholipase L1 (2-acylglycerophosphotidate, n-C18:0) (periplasm) (rxn08801_c0), EC 3.1.1.5
   H2O + 1-octadecanoyl-sn-glycerol 3-phosphate <-> H+ + Glycerol-3-phosphate + ocdca  (cytosol_0)
   Genes: kb|g.2716.peg.4872

153. Phosphatidylglycerol synthase (n-C18:1) (rxn09114_c0), EC 2.7.8.5
   Glycerol-3-phosphate + CDP-1,2-dioctadec-11-enoylglycerol <-> CMP + Phosphatidylglycerophosphate dioctadec-11-enoyl  (cytosol_0)
   Genes: kb|g.2716.peg.127

154. phosphatidylglycerol phosphate phosphatase (n-C18:1) (rxn09107_c0), EC 3.1.3.27
   H2O + Phosphatidylglycerophosphate dioctadec-11-enoyl -> Phosphate + H+ + Phosphatidylglycerol dioctadec-11-enoyl  (cytosol_0)
   Genes: (kb|g.2716.peg.2500) or (kb|g.2716.peg.3465)

155. Lysophospholipase L2 (2-acylglycerophosphotidate, n-C12:0) (rxn08817_c0), EC 3.1.1.5
   H2O + 2-dodecanoyl-sn-glycerol 3-phosphate <-> H+ + Glycerol-3-phosphate + ddca  (cytosol_0)
   Genes: kb|g.2716.peg.4872

156. Lysophospholipase L2 (2-acylglycerophosphotidate, n-C16:1) (rxn08821_c0), EC 3.1.1.5
   H2O + 2-hexadec-9-enoyl-sn-glycerol 3-phosphate <-> H+ + Glycerol-3-phosphate + hexadecenoate  (cytosol_0)
   Genes: kb|g.2716.peg.4872

157. glycerol-3-phosphate dehydrogenase (menaquinone-8) (rxn08557_c0), EC 1.1.99.5
   Glycerol-3-phosphate + Menaquinone 8 -> Glycerone-phosphate + Menaquinol 8  (cytosol_0)
   Genes: ((kb|g.2716.peg.540) and (kb|g.2716.peg.989)) or (kb|g.2716.peg.2771)

158. Glycerone phosphate phosphohydrolase (alkaline optimum) (rxn00743_c0), EC 3.1.3.1, 3.1.3.2
   H2O + Glycerone-phosphate -> Phosphate + H+ + Glycerone  (cytosol_0)
   Genes: kb|g.2716.peg.3206

159. Trimethylamine N-oxide reductase (menaquinol 8) (rxn09313_c0)
   H+ + (CH3)3NO + Menaquinol 8 <-> H2O + (CH3)3N + Menaquinone 8  (cytosol_0)
   Genes: (kb|g.2716.peg.2273) and ((kb|g.2716.peg.1545) or (kb|g.2716.peg.2204)) and ((kb|g.2716.peg.1304) or (kb|g.2716.peg.2826))

160. Trimethylamine N-oxide reductase (demethylmenaquinol 8) (rxn09315_c0)
   H+ + (CH3)3NO + 2-Demethylmenaquinol 8 <-> H2O + (CH3)3N + 2-Demethylmenaquinone 8  (cytosol_0)
   Genes: (kb|g.2716.peg.2273) and ((kb|g.2716.peg.1545) or (kb|g.2716.peg.2204)) and ((kb|g.2716.peg.1304) or (kb|g.2716.peg.2826))

161. NADH dehydrogenase (demethylmenaquinone-8 & 0 protons) (rxn08976_c0), EC 1.6.5.2, 1.6.5.3
   NADH + H+ + 2-Demethylmenaquinone 8 -> NAD + 2-Demethylmenaquinol 8  (cytosol_0)
   Genes: kb|g.2716.peg.2596

162. Dimethyl sulfoxide reductase (Demethylmenaquinol 8) (rxn08356_c0)
   DMSO + 2-Demethylmenaquinol 8 <-> H2O + Methyl sulfide + 2-Demethylmenaquinone 8  (cytosol_0)
   Genes: (kb|g.2716.peg.2273) and ((kb|g.2716.peg.1545) or (kb|g.2716.peg.2204)) and ((kb|g.2716.peg.1304) or (kb|g.2716.peg.2826))

163. Dimethyl sulfoxide reductase (Menaquinol 8) (rxn08354_c0)
   DMSO + Menaquinol 8 <-> H2O + Methyl sulfide + Menaquinone 8  (cytosol_0)
   Genes: (kb|g.2716.peg.2273) and ((kb|g.2716.peg.1545) or (kb|g.2716.peg.2204)) and ((kb|g.2716.peg.1304) or (kb|g.2716.peg.2826))

164. fumarate reductase (rxn08527_c0), EC 1.3.99.1
   Fumarate + Menaquinol 8 <-> Succinate + Menaquinone 8  (cytosol_0)
   Genes: (((kb|g.2716.peg.4234) or (kb|g.2716.peg.2895)) and ((kb|g.2716.peg.2789) or (kb|g.2716.peg.4295))) or ((kb|g.2716.peg.4119) and (kb|g.2716.peg.2517) and unknown gene and (kb|g.2716.peg.2425) and (kb|g.2716.peg.4570) and (kb|g.2716.peg.1549)) or ((kb|g.2716.peg.2789) or (kb|g.2716.peg.4295))

165. protoporphyrinogen oxidase (anaerobic) (rxn09180_c0), EC 1.3.3.4
   3 Fumarate + ProtoporphyrinogenIX <-> 3 Succinate + Protoporphyrin  (cytosol_0)
   Genes: kb|g.2716.peg.4521

166. O-Succinyl-L-homoserine succinate-lyase (adding cysteine) (rxn01816_c0), EC 2.5.1.48
   Succinate + Cystathionine <-> L-Cysteine + O-Succinyl-L-homoserine  (cytosol_0)
   Genes: (kb|g.2716.peg.4333) or (kb|g.2716.peg.4806)

167. Gly-Cys aminopeptidase (rxn12844_c0), EC 3.4.11.2
   H2O + Gly-Cys <-> Glycine + L-Cysteine  (cytosol_0)
   Genes: (kb|g.2716.peg.246) or (kb|g.2716.peg.3896) or (kb|g.2716.peg.2863) or (kb|g.2716.peg.2051) or (kb|g.2716.peg.2863) or ((kb|g.2716.peg.1219) or (kb|g.2716.peg.3435)) or (kb|g.2716.peg.3982)

168. aminopeptidase (rxn12637_c0), EC 3.4.13.18
   H2O + gly-asp-L <-> Glycine + L-Aspartate  (cytosol_0)
   Genes: (kb|g.2716.peg.246) or (kb|g.2716.peg.3896) or (kb|g.2716.peg.2863) or (kb|g.2716.peg.2051) or (kb|g.2716.peg.2863) or ((kb|g.2716.peg.1219) or (kb|g.2716.peg.3435)) or (kb|g.2716.peg.3982)

169. aminopeptidase (rxn12645_c0)
   H2O + gly-asn-L <-> Glycine + L-Asparagine  (cytosol_0)
   Genes: (kb|g.2716.peg.246) or (kb|g.2716.peg.3896) or (kb|g.2716.peg.2863) or (kb|g.2716.peg.2051) or (kb|g.2716.peg.2863) or ((kb|g.2716.peg.1219) or (kb|g.2716.peg.3435)) or (kb|g.2716.peg.3982)

170. Gly-Leu aminopeptidase (rxn12845_c0), EC 3.4.11.2
   H2O + Gly-Leu <-> Glycine + L-Leucine  (cytosol_0)
   Genes: (kb|g.2716.peg.246) or (kb|g.2716.peg.3896) or (kb|g.2716.peg.2863) or (kb|g.2716.peg.2051) or (kb|g.2716.peg.2863) or ((kb|g.2716.peg.1219) or (kb|g.2716.peg.3435)) or (kb|g.2716.peg.3982)

171. aminopeptidase (rxn12641_c0), EC 3.4.13.18
   H2O + L-alanylglycine <-> Glycine + L-Alanine  (cytosol_0)
   Genes: (kb|g.2716.peg.246) or (kb|g.2716.peg.3896) or (kb|g.2716.peg.2863) or (kb|g.2716.peg.2051) or (kb|g.2716.peg.2863) or ((kb|g.2716.peg.1219) or (kb|g.2716.peg.3435)) or (kb|g.2716.peg.3982)

172. aminopeptidase (rxn12646_c0), EC 3.4.13.18
   H2O + Gly-Gln <-> Glycine + L-Glutamine  (cytosol_0)
   Genes: (kb|g.2716.peg.246) or (kb|g.2716.peg.3896) or (kb|g.2716.peg.2863) or (kb|g.2716.peg.2051) or (kb|g.2716.peg.2863) or ((kb|g.2716.peg.1219) or (kb|g.2716.peg.3435)) or (kb|g.2716.peg.3982)

173. Gly-Phe aminopeptidase (rxn12846_c0), EC 3.4.11.2
   H2O + Gly-Phe <-> Glycine + L-Phenylalanine  (cytosol_0)
   Genes: (kb|g.2716.peg.246) or (kb|g.2716.peg.3896) or (kb|g.2716.peg.2863) or (kb|g.2716.peg.2051) or (kb|g.2716.peg.2863) or ((kb|g.2716.peg.1219) or (kb|g.2716.peg.3435)) or (kb|g.2716.peg.3982)

174. aminopeptidase (rxn12634_c0)
   H2O + gly-glu-L <-> L-Glutamate + Glycine  (cytosol_0)
   Genes: (kb|g.2716.peg.246) or (kb|g.2716.peg.3896) or (kb|g.2716.peg.2863) or (kb|g.2716.peg.2051) or (kb|g.2716.peg.2863) or ((kb|g.2716.peg.1219) or (kb|g.2716.peg.3435)) or (kb|g.2716.peg.3982)

175. aminopeptidase (rxn12640_c0)
   H2O + ala-L-glu-L <-> L-Glutamate + L-Alanine  (cytosol_0)
   Genes: (kb|g.2716.peg.246) or (kb|g.2716.peg.3896) or (kb|g.2716.peg.2863) or (kb|g.2716.peg.2051) or (kb|g.2716.peg.2863) or ((kb|g.2716.peg.1219) or (kb|g.2716.peg.3435)) or (kb|g.2716.peg.3982)

176. (5-Glutamyl)-peptide:amino-acid 5-glutamyltransferase (rxn02792_c0), EC 2.3.2.2
   L-Glutamate + H+ + L-3-Cyanoalanine -> H2O + CO2 + gamma-Glutamyl-3-aminopropiononitrile  (cytosol_0)
   Genes: (kb|g.2716.peg.2618) or (kb|g.2716.peg.1537)

177. Hydrogenobyrinate  <=> Hydrogenobyrinate a,c diamide (rxn11544_c0)
   H2O + 2 ATP + 2 L-Glutamine + Hydrogenobyrinate <-> 2 ADP + PPi + 2 L-Glutamate + Hydrogenobyrinate diamide  (cytosol_0)
   Genes: kb|g.2716.peg.4937

178. 4-Hydroxy-L-glutamate:2-oxoglutarate aminotransferase (rxn02339_c0), EC 2.6.1.23
   2-Oxoglutarate + 4-Hydroxy-L-glutamate <-> L-Glutamate + 4-Hydroxy-2-oxoglutarate  (cytosol_0)
   Genes: (kb|g.2716.peg.3218) or (kb|g.2716.peg.2729) or (kb|g.2716.peg.2811) or (kb|g.2716.peg.3546) or (kb|g.2716.peg.1812) or (kb|g.2716.peg.490) or (kb|g.2716.peg.3205) or (kb|g.2716.peg.2356) or (kb|g.2716.peg.3411) or (kb|g.2716.peg.3526) or (kb|g.2716.peg.575) or (kb|g.2716.peg.3033)

179. 10-Formyltetrahydrofolate:L-glutamate ligase (ADP-forming) (rxn01210_c0), EC 6.3.2.12, 6.3.2.17
   ATP + L-Glutamate + 10-Formyltetrahydrofolate -> ADP + Phosphate + H+ + 10-Formyl-THF-L-glutamate  (cytosol_0)
   Genes: (kb|g.2716.peg.220) and (kb|g.2716.peg.220)

180. aminopeptidase (rxn12636_c0)
   H2O + H+ + met-L-ala-L <-> L-Alanine + L-Methionine  (cytosol_0)
   Genes: (kb|g.2716.peg.246) or ((kb|g.2716.peg.1219) or (kb|g.2716.peg.3435)) or (kb|g.2716.peg.3982) or (kb|g.2716.peg.3896) or (kb|g.2716.peg.2051) or (kb|g.2716.peg.2863) or (kb|g.2716.peg.2863)

181. aminopeptidase (rxn12644_c0)
   H2O + ala-L-Thr-L <-> L-Alanine + L-Threonine  (cytosol_0)
   Genes: (kb|g.2716.peg.246) or (kb|g.2716.peg.3896) or (kb|g.2716.peg.2863) or (kb|g.2716.peg.2051) or (kb|g.2716.peg.2863) or ((kb|g.2716.peg.1219) or (kb|g.2716.peg.3435)) or (kb|g.2716.peg.3982)

182. aminopeptidase (rxn12633_c0), EC 3.4.13.18
   H2O + ala-L-asp-L <-> L-Alanine + L-Aspartate  (cytosol_0)
   Genes: (kb|g.2716.peg.246) or (kb|g.2716.peg.3896) or (kb|g.2716.peg.2863) or (kb|g.2716.peg.2051) or (kb|g.2716.peg.2863) or ((kb|g.2716.peg.1219) or (kb|g.2716.peg.3435)) or (kb|g.2716.peg.3982)

183. aminopeptidase (rxn12642_c0), EC 3.4.13.18
   H2O + Ala-His <-> L-Alanine + L-Histidine  (cytosol_0)
   Genes: (kb|g.2716.peg.246) or (kb|g.2716.peg.3896) or (kb|g.2716.peg.2863) or (kb|g.2716.peg.2051) or (kb|g.2716.peg.2863) or ((kb|g.2716.peg.1219) or (kb|g.2716.peg.3435)) or (kb|g.2716.peg.3982)

184. aminopeptidase (rxn12639_c0), EC 3.4.13.18
   H2O + Ala-Gln <-> L-Alanine + L-Glutamine  (cytosol_0)
   Genes: (kb|g.2716.peg.246) or (kb|g.2716.peg.3896) or (kb|g.2716.peg.2863) or (kb|g.2716.peg.2051) or (kb|g.2716.peg.2863) or ((kb|g.2716.peg.1219) or (kb|g.2716.peg.3435)) or (kb|g.2716.peg.3982)

185. Threonine dehydrogenase (rxn13847_c0)
   CoA + L-Threonine -> Acetyl-CoA + Glycine + H2  (cytosol_0)
   Genes: unknown gene

186. dTDP-4-amino-4,6-dideoxy-D-glucose acetyltransferase (rxn09289_c0)
   Acetyl-CoA + dTDP-4-amino-4,6-dideoxy-D-glucose -> CoA + H+ + dTDP-4-acetamido-4,6-dideoxy-D-galactose  (cytosol_0)
   Genes: kb|g.2716.peg.4070

187. Acetyl-CoA:maltose O-acetyltransferase (rxn01133_c0), EC 2.3.1.79
   Acetyl-CoA + Maltose -> CoA + Acetyl-maltose  (cytosol_0)
   Genes: kb|g.2716.peg.3851

188. Acetyl-CoA:carbon-dioxide ligase (ADP-forming) (rxn06673_c0), EC 6.4.1.2
   Acetyl-CoA + Carboxybiotin-carboxyl-carrier protein -> Malonyl-CoA + Holo-[carboxylase]  (cytosol_0)
   Genes: (kb|g.2716.peg.69) and (kb|g.2716.peg.3012)

189. biotin-carboxyl-carrier-protein:carbon-dioxide ligase (ADP-forming) (rxn06672_c0), EC 6.3.4.14
   ATP + H2CO3 + Holo-[carboxylase] <-> ADP + Phosphate + H+ + Carboxybiotin-carboxyl-carrier protein  (cytosol_0)
   Genes: ((kb|g.2716.peg.3650) or (kb|g.2716.peg.3482)) and ((kb|g.2716.peg.3828) or (kb|g.2716.peg.3722)) and (kb|g.2716.peg.4375) and unknown gene

190. rxn05938 (rxn05938_c0), EC 1.2.7.1
   CO2 + Acetyl-CoA + H+ + Reducedferredoxin <-> CoA + Pyruvate + Oxidizedferredoxin  (cytosol_0)
   Genes: (kb|g.2716.peg.2346) or (kb|g.2716.peg.788)

191. D-Amino acid dehydrogenase (rxn08291_c0), EC 1.4.99.1
   H2O + FAD + D-Alanine <-> NH3 + Pyruvate + FADH2  (cytosol_0)
   Genes: (kb|g.2716.peg.1132) or (kb|g.2716.peg.692)

192. 2-Acetolactate pyruvate-lyase (carboxylating) (rxn02185_c0), EC 2.2.1.6
   TPP + ALCTT <-> Pyruvate + 2-Hydroxyethyl-ThPP  (cytosol_0)
   Genes: (kb|g.2716.peg.1043) or (((kb|g.2716.peg.4729) or (kb|g.2716.peg.2375) or (kb|g.2716.peg.3559)) and ((kb|g.2716.peg.3867) or (kb|g.2716.peg.2849) or (kb|g.2716.peg.4269)))

193. isochorismate:2-oxoglutarate:cyclodienyltransferase(decarboxylating, (rxn04675_c0), EC 2.5.1.64, 4.1.1.71, 4.1.3.-
   CO2 + Pyruvate + SHCHC -> 2-Oxoglutarate + H+ + Isochorismate  (cytosol_0)
   Genes: unknown gene

194. (S)-2-Aceto-2-hydroxybutanoate pyruvate-lyase (carboxylating) (rxn03194_c0), EC 2.2.1.6
   2-Oxobutyrate + 2-Hydroxyethyl-ThPP <-> TPP + 2-Aceto-2-hydroxybutanoate  (cytosol_0)
   Genes: ((kb|g.2716.peg.4729) or (kb|g.2716.peg.2375) or (kb|g.2716.peg.3559)) and ((kb|g.2716.peg.3867) or (kb|g.2716.peg.2849) or (kb|g.2716.peg.4269))

195. Ferredoxin:NADP+ oxidoreductase (rxn05937_c0), EC 1.18.1.2
   NADP + H+ + Reducedferredoxin <-> NADPH + Oxidizedferredoxin  (cytosol_0)
   Genes: kb|g.2716.peg.5010

196. Spermidine acetyltransferase (N8) (rxn09265_c0), EC 2.3.1.57
   Acetyl-CoA + Spermidine -> CoA + H+ + N8-Acetylspermidine  (cytosol_0)
   Genes: kb|g.2716.peg.1705

197. Gly-Try aminopeptidase (rxn12847_c0), EC 3.4.11.2
   H2O + Gly-Tyr <-> Glycine + L-Tyrosine  (cytosol_0)
   Genes: (kb|g.2716.peg.246) or (kb|g.2716.peg.3896) or (kb|g.2716.peg.2863) or (kb|g.2716.peg.2051) or (kb|g.2716.peg.2863) or ((kb|g.2716.peg.1219) or (kb|g.2716.peg.3435)) or (kb|g.2716.peg.3982)

198. aminopeptidase (rxn12635_c0), EC 3.4.13.18
   H2O + Gly-Met <-> Glycine + L-Methionine  (cytosol_0)
   Genes: (kb|g.2716.peg.246) or (kb|g.2716.peg.3896) or (kb|g.2716.peg.2863) or (kb|g.2716.peg.2051) or (kb|g.2716.peg.2863) or ((kb|g.2716.peg.1219) or (kb|g.2716.peg.3435)) or (kb|g.2716.peg.3982)

199. thiazole phosphate synthesis (rxn09310_c0)
   ATP + L-Tyrosine + L-Cysteine + 1-deoxy-D-xylulose5-phosphate -> H2O + CO2 + PPi + AMP + L-Alanine + 4-Methyl-5--2-phosphoethyl-thiazole + 4-Hydroxy-benzylalcohol  (cytosol_0)
   Genes: ((kb|g.2716.peg.295) or (kb|g.2716.peg.4870)) and (kb|g.2716.peg.4203) and (kb|g.2716.peg.969) and unknown genes and (kb|g.2716.peg.4890)

200. fumarate reductase (rxn08528_c0), EC 1.3.99.1
   Fumarate + 2-Demethylmenaquinol 8 <-> Succinate + 2-Demethylmenaquinone 8  (cytosol_0)
   Genes: (((kb|g.2716.peg.4234) or (kb|g.2716.peg.2895)) and ((kb|g.2716.peg.2789) or (kb|g.2716.peg.4295))) or ((kb|g.2716.peg.2789) or (kb|g.2716.peg.4295)) or ((kb|g.2716.peg.4119) and (kb|g.2716.peg.2517) and unknown gene and (kb|g.2716.peg.2425) and (kb|g.2716.peg.4570) and (kb|g.2716.peg.1549))

201. S-adenosylmethione:2-demethylmenaquinone methyltransferase (rxn10094_c0)
   S-Adenosyl-L-methionine + 2-Demethylmenaquinone 8 -> S-Adenosyl-homocysteine + H+ + Menaquinone 8  (cytosol_0)
   Genes: kb|g.2716.peg.4236

202. S-adenosyl-L-methionine:cobalt-factor-II C20-methyltransferase (rxn04046_c0), EC 2.1.1.151
   S-Adenosyl-L-methionine + Cobalt-precorrin 2 <-> S-Adenosyl-homocysteine + H+ + Cobalt-precorrin 3  (cytosol_0)
   Genes: kb|g.2716.peg.4697

203. S-adenosyl-L-methionine:(E)-prop-1-ene-1,2,3-tricarboxylate (rxn04016_c0), EC 2.1.1.144
   S-Adenosyl-L-methionine + trans-Aconitate <-> S-Adenosyl-homocysteine + (E)-3-(Methoxycarbonyl)pent-2-enedioate  (cytosol_0)
   Genes: kb|g.2716.peg.1604

204. S-adenosylmethione:2-demthylmenaquinone methyltransferase (menaquinone 7) (rxn13661_c0)
   S-Adenosyl-homocysteine + H+ + Menaquinone 7 -> S-Adenosyl-L-methionine + 2dmmq7  (cytosol_0)
   Genes: unknown gene

205. Biotin synthase (rxn08180_c0), EC 2.8.1.6
   S-Adenosyl-L-methionine + S + Dethiobiotin -> L-Methionine + H+ + BIOT + 5'-Deoxyadenosine  (cytosol_0)
   Genes: kb|g.2716.peg.2120

206. Methyltransferase (rxn11944_c0), EC 2.1.1.-
   S-Adenosyl-L-methionine + Tetrahydropteroyltri-L-glutamate -> S-Adenosyl-homocysteine + H+ + 5-Methyltetrahydropteroyltri-L-glutamate  (cytosol_0)
   Genes: (kb|g.2716.peg.1841) or (kb|g.2716.peg.4422)

207. DHNAOT7 (rxn05267_c0)
   NADH + CO2 + PPi + 2dmmq7 -> NAD + 1-4-Dihydroxy-2-naphthoate + all-trans-Heptaprenyl diphosphate  (cytosol_0)
   Genes: unknown gene

208. O-Succinylbenzoyl-CoA 1,4-dihydroxy-2-naphthoate-lyase (rxn02898_c0), EC 4.1.3.36
   Succinylbenzoyl-CoA <-> CoA + 1-4-Dihydroxy-2-naphthoate  (cytosol_0)
   Genes: kb|g.2716.peg.55

209. rxn12008 (rxn12008_c0), EC 2.5.1.-
   Isopentenyldiphosphate + all-trans-Heptaprenyl diphosphate -> PPi + Farnesylfarnesylgeraniol  (cytosol_0)
   Genes: kb|g.2716.peg.4173

210. NADH dehydrogenase (menaquinone-8 & 0 protons) (rxn08971_c0), EC 1.6.5.3
   NADH + H+ + Menaquinone 8 -> NAD + Menaquinol 8  (cytosol_0)
   Genes: kb|g.2716.peg.2596

211. Malate dehydrogenase (menaquinone 8 as acceptor) (rxn08901_c0), EC 1.1.99.16
   L-Malate + Menaquinone 8 -> Oxaloacetate + Menaquinol 8  (cytosol_0)
   Genes: (kb|g.2716.peg.1211) or (kb|g.2716.peg.268)

212. Citrate oxaloacetate-lyase ((pro-3S)-CH2COO- -->acetate) (rxn00265_c0), EC 4.1.3.6
   Citrate <-> Acetate + Oxaloacetate  (cytosol_0)
   Genes: (kb|g.2716.peg.3057) or (kb|g.2716.peg.3084) or (kb|g.2716.peg.3927)

213. L-Lactate dehydrogenase (menaquinone) (rxn08793_c0), EC 1.1.2.3
   L-Lactate + Menaquinone 8 -> Pyruvate + Menaquinol 8  (cytosol_0)
   Genes: (kb|g.2716.peg.1134) or (kb|g.2716.peg.1420) or (kb|g.2716.peg.43)

214. dihydroorotic acid (menaquinone-8) (rxn08336_c0), EC 1.3.3.1
   S-Dihydroorotate + Menaquinone 8 -> Orotate + Menaquinol 8  (cytosol_0)
   Genes: kb|g.2716.peg.2663

215. Lysophospholipase L1 (2-acylglycerophosphotidate, n-C18:1) (periplasm) (rxn08802_c0), EC 3.1.1.5
   H2O + 1-octadec-11-enoyl-sn-glycerol 3-phosphate <-> H+ + Glycerol-3-phosphate + octadecenoate  (cytosol_0)
   Genes: kb|g.2716.peg.4872

216. Phosphatidylglycerol synthase (n-C14:1) (rxn09110_c0), EC 2.7.8.5
   Glycerol-3-phosphate + CDP-1,2-ditetradec-7-enoylglycerol <-> CMP + Phosphatidylglycerophosphate ditetradec-7-enoyl  (cytosol_0)
   Genes: kb|g.2716.peg.127

217. phosphatidylglycerol phosphate phosphatase (n-C14:1) (rxn09103_c0), EC 3.1.3.27
   H2O + Phosphatidylglycerophosphate ditetradec-7-enoyl -> Phosphate + H+ + Phosphatidylglycerol ditetradec-7-enoyl  (cytosol_0)
   Genes: (kb|g.2716.peg.2500) or (kb|g.2716.peg.3465)

218. glycerol-3-phosphate acyltransferase (C18:1) (rxn08552_c0), EC 2.3.1.15
   Glycerol-3-phosphate + Octadecenoyl-ACP -> ACP + 1-octadec-11-enoyl-sn-glycerol 3-phosphate  (cytosol_0)
   Genes: ((kb|g.2716.peg.4443) and (kb|g.2716.peg.2100)) or (kb|g.2716.peg.4658)

219. 1-octadec-7-enoyl-sn-glycerol 3-phosphate O-acyltransferase (n-C18:1) (rxn08089_c0), EC 2.3.1.51
   Octadecenoyl-ACP + 1-octadec-11-enoyl-sn-glycerol 3-phosphate -> ACP + 1,2-dioctadec-11-enoyl-sn-glycerol 3-phosphate  (cytosol_0)
   Genes: kb|g.2716.peg.4476

220. CDP-diacylglycerol synthetase (n-C18:1) (rxn08312_c0), EC 2.7.7.41
   CTP + 1,2-dioctadec-11-enoyl-sn-glycerol 3-phosphate <-> PPi + CDP-1,2-dioctadec-11-enoylglycerol  (cytosol_0)
   Genes: kb|g.2716.peg.3145

221. CDP-Diacylglycerol pyrophostatase (n-C18:1) (rxn08205_c0), EC 3.6.1.26
   H2O + CDP-1,2-dioctadec-11-enoylglycerol -> CMP + 1,2-dioctadec-11-enoyl-sn-glycerol 3-phosphate  (cytosol_0)
   Genes: kb|g.2716.peg.4380

222. diacylglycerol kinase (n-C18:1) (rxn08300_c0), EC 2.7.1.107
   ATP + 1,2-Diacyl-sn-glycerol dioctadec-11-enoyl <-> ADP + 1,2-dioctadec-11-enoyl-sn-glycerol 3-phosphate  (cytosol_0)
   Genes: kb|g.2716.peg.4096

223. Phosphatidylserine syntase (n-C18:1) (rxn09211_c0), EC 2.7.8.8
   L-Serine + CDP-1,2-dioctadec-11-enoylglycerol -> CMP + H+ + phosphatidylserine dioctadec-11-enoyl  (cytosol_0)
   Genes: kb|g.2716.peg.469

224. Phosphatidylserine decarboxylase (n-C18:1) (rxn09203_c0), EC 4.1.1.65
   2 H+ + phosphatidylserine dioctadec-11-enoyl <-> CO2 + phosphatidylethanolamine dioctadec-11-enoyl  (cytosol_0)
   Genes: kb|g.2716.peg.4891

225. glycerol-3-phosphate acyltransferase (C14:0) (rxn08547_c0), EC 2.3.1.15
   Glycerol-3-phosphate + Myristoyl-ACP -> ACP + 1-tetradecanoyl-sn-glycerol 3-phosphate  (cytosol_0)
   Genes: ((kb|g.2716.peg.4443) and (kb|g.2716.peg.2100)) or (kb|g.2716.peg.4658)

226. 1-tetradecanoyl-sn-glycerol 3-phosphate O-acyltransferase (n-C14:0) (rxn08084_c0), EC 2.3.1.51
   Myristoyl-ACP + 1-tetradecanoyl-sn-glycerol 3-phosphate -> ACP + 1,2-ditetradecanoyl-sn-glycerol 3-phosphate  (cytosol_0)
   Genes: kb|g.2716.peg.4476

227. Lysophospholipase L2 (2-acylglycerophosphotidate, n-C14:0) (rxn08818_c0), EC 3.1.1.5
   H2O + 2-tetradecanoyl-sn-glycerol 3-phosphate <-> H+ + Glycerol-3-phosphate + Myristic acid  (cytosol_0)
   Genes: kb|g.2716.peg.4872

228. Phosphatidylglycerol synthase (n-C12:0) (rxn09108_c0), EC 2.7.8.5
   Glycerol-3-phosphate + CDP-1,2-didodecanoylglycerol <-> CMP + Phosphatidylglycerophosphate didodecanoyl  (cytosol_0)
   Genes: kb|g.2716.peg.127

229. phosphatidylglycerol phosphate phosphatase (n-C14:0) (rxn09101_c0), EC 3.1.3.27
   H2O + Phosphatidylglycerophosphate didodecanoyl -> Phosphate + H+ + Phosphatidylglycerol didodecanoyl  (cytosol_0)
   Genes: (kb|g.2716.peg.2500) or (kb|g.2716.peg.3465)

230. Lysophospholipase L1 (2-acylglycerophosphotidate, n-C12:0) (periplasm) (rxn08796_c0), EC 3.1.1.5
   H2O + 1-dodecanoyl-sn-glycerol 3-phosphate <-> H+ + Glycerol-3-phosphate + ddca  (cytosol_0)
   Genes: kb|g.2716.peg.4872

231. Lysophospholipase L2 (2-acylglycerophosphotidate, n-C16:0) (rxn08820_c0), EC 3.1.1.5
   H2O + 2-hexadecanoyl-sn-glycerol 3-phosphate <-> H+ + Glycerol-3-phosphate + Palmitate  (cytosol_0)
   Genes: kb|g.2716.peg.4872

232. glycerol-3-phosphate acyltransferase (C14:1) (rxn08548_c0), EC 2.3.1.15
   Glycerol-3-phosphate + Tetradecenoyl-ACP -> ACP + 1-tetradec-7-enoyl-sn-glycerol 3-phosphate  (cytosol_0)
   Genes: ((kb|g.2716.peg.4443) and (kb|g.2716.peg.2100)) or (kb|g.2716.peg.4658)

233. 1-tetradec-7-enoyl-sn-glycerol 3-phosphate O-acyltransferase (n-C14:1) (rxn08085_c0), EC 2.3.1.51
   Tetradecenoyl-ACP + 1-tetradec-7-enoyl-sn-glycerol 3-phosphate -> ACP + 1,2-ditetradec-7-enoyl-sn-glycerol 3-phosphate  (cytosol_0)
   Genes: kb|g.2716.peg.4476

234. CDP-diacylglycerol synthetase (n-C14:1) (rxn08308_c0), EC 2.7.7.41
   CTP + 1,2-ditetradec-7-enoyl-sn-glycerol 3-phosphate <-> PPi + CDP-1,2-ditetradec-7-enoylglycerol  (cytosol_0)
   Genes: kb|g.2716.peg.3145

235. Phosphatidylserine syntase (n-C14:1) (rxn09207_c0), EC 2.7.8.8
   L-Serine + CDP-1,2-ditetradec-7-enoylglycerol -> CMP + H+ + phosphatidylserine ditetradec-7-enoyl  (cytosol_0)
   Genes: kb|g.2716.peg.469

236. Phosphatidylserine decarboxylase (n-C14:1) (rxn09199_c0), EC 4.1.1.65
   2 H+ + phosphatidylserine ditetradec-7-enoyl <-> CO2 + phosphatidylethanolamine ditetradec-7-enoyl  (cytosol_0)
   Genes: kb|g.2716.peg.4891

237. CDP-Diacylglycerol pyrophostatase (n-C14:1) (rxn08201_c0), EC 3.6.1.26
   H2O + CDP-1,2-ditetradec-7-enoylglycerol -> CMP + 1,2-ditetradec-7-enoyl-sn-glycerol 3-phosphate  (cytosol_0)
   Genes: kb|g.2716.peg.4380

238. diacylglycerol kinase (n-C14:1) (rxn08296_c0), EC 2.7.1.107
   ATP + 1,2-Diacyl-sn-glycerol ditetradec-7-enoyl <-> ADP + 1,2-ditetradec-7-enoyl-sn-glycerol 3-phosphate  (cytosol_0)
   Genes: kb|g.2716.peg.4096

239. Lysophospholipase L1 (2-acylglycerophosphotidate, n-C14:1) (periplasm) (rxn08798_c0), EC 3.1.1.5
   H2O + 1-tetradec-7-enoyl-sn-glycerol 3-phosphate -> H+ + Glycerol-3-phosphate + tetradecenoate  (cytosol_0)
   Genes: kb|g.2716.peg.4872

240. glycerol-3-phosphate acyltransferase (C12:0) (rxn08546_c0), EC 2.3.1.15
   Glycerol-3-phosphate + Dodecanoyl-ACP -> ACP + 1-dodecanoyl-sn-glycerol 3-phosphate  (cytosol_0)
   Genes: ((kb|g.2716.peg.4443) and (kb|g.2716.peg.2100)) or (kb|g.2716.peg.4658)

241. 1-tetradecanoyl-sn-glycerol 3-phosphate O-acyltransferase (n-C12:0) (rxn08083_c0), EC 2.3.1.51
   Dodecanoyl-ACP + 1-dodecanoyl-sn-glycerol 3-phosphate -> ACP + 1,2-didodecanoyl-sn-glycerol 3-phosphate  (cytosol_0)
   Genes: kb|g.2716.peg.4476

242. diacylglycerol kinase (n-C12:0) (rxn08294_c0), EC 2.7.1.107
   ATP + 1,2-Diacyl-sn-glycerol didodecanoyl <-> ADP + 1,2-didodecanoyl-sn-glycerol 3-phosphate  (cytosol_0)
   Genes: kb|g.2716.peg.4096

243. CDP-diacylglycerol synthetase (n-C12:0) (rxn08306_c0), EC 2.7.7.41
   CTP + 1,2-didodecanoyl-sn-glycerol 3-phosphate <-> PPi + CDP-1,2-didodecanoylglycerol  (cytosol_0)
   Genes: kb|g.2716.peg.3145

244. CDP-Diacylglycerol pyrophostatase (n-C12:0) (rxn08199_c0), EC 3.6.1.26
   H2O + CDP-1,2-didodecanoylglycerol -> CMP + 1,2-didodecanoyl-sn-glycerol 3-phosphate  (cytosol_0)
   Genes: kb|g.2716.peg.4380

245. Phosphatidylserine syntase (n-C12:0) (rxn09205_c0), EC 2.7.8.8
   L-Serine + CDP-1,2-didodecanoylglycerol -> CMP + H+ + phosphatidylserine didodecanoyl  (cytosol_0)
   Genes: kb|g.2716.peg.469

246. Phosphatidylserine decarboxylase (n-C12:0) (rxn09197_c0), EC 4.1.1.65
   2 H+ + phosphatidylserine didodecanoyl <-> CO2 + phosphatidylethanolamine didodecanoyl  (cytosol_0)
   Genes: kb|g.2716.peg.4891

247. Phosphatidylglycerol synthase (n-C16:1) (rxn09112_c0), EC 2.7.8.5
   Glycerol-3-phosphate + CDP-1,2-dihexadec-9-enoylglycerol <-> CMP + Phosphatidylglycerophosphate dihexadec-9-enoyl  (cytosol_0)
   Genes: kb|g.2716.peg.127

248. phosphatidylglycerol phosphate phosphatase (n-C16:1) (rxn09105_c0), EC 3.1.3.27
   H2O + Phosphatidylglycerophosphate dihexadec-9-enoyl -> Phosphate + H+ + Phosphatidylglycerol dihexadec-9-enoyl  (cytosol_0)
   Genes: (kb|g.2716.peg.2500) or (kb|g.2716.peg.3465)

249. palmitoyl-glycerol-3-phosphate O-acyltransferase (rxn10202_c0), EC 2.3.1.15
   Glycerol-3-phosphate + Palmitoyl-CoA -> CoA + 1-hexadecanoyl-sn-glycerol 3-phosphate  (cytosol_0)
   Genes: ((kb|g.2716.peg.4443) and (kb|g.2716.peg.2100)) or (kb|g.2716.peg.4658)

250. palmitoyl-1-acylglycerol-3-phosphate O-acyltransferase (rxn10211_c0), EC 2.3.1.51
   Palmitoyl-CoA + 1-hexadecanoyl-sn-glycerol 3-phosphate -> CoA + 1,2-dihexadecanoyl-sn-glycerol 3-phosphate  (cytosol_0)
   Genes: kb|g.2716.peg.4476

251. diacylglycerol kinase (n-C16:0) (rxn08297_c0), EC 2.7.1.107
   ATP + 1,2-Diacyl-sn-glycerol dihexadecanoyl <-> ADP + 1,2-dihexadecanoyl-sn-glycerol 3-phosphate  (cytosol_0)
   Genes: kb|g.2716.peg.4096

252. CDP-diacylglycerol synthetase (n-C16:0) (rxn08309_c0), EC 2.7.7.41
   CTP + 1,2-dihexadecanoyl-sn-glycerol 3-phosphate <-> PPi + CDP-1,2-dihexadecanoylglycerol  (cytosol_0)
   Genes: kb|g.2716.peg.3145

253. Phosphatidylserine syntase (n-C16:0) (rxn09208_c0), EC 2.7.8.8
   L-Serine + CDP-1,2-dihexadecanoylglycerol -> CMP + H+ + phosphatidylserine dihexadecanoyl  (cytosol_0)
   Genes: kb|g.2716.peg.469

254. Phosphatidylserine decarboxylase (n-C16:0) (rxn09200_c0), EC 4.1.1.65
   2 H+ + phosphatidylserine dihexadecanoyl <-> CO2 + phosphatidylethanolamine dihexadecanoyl  (cytosol_0)
   Genes: kb|g.2716.peg.4891

255. CDP-Diacylglycerol pyrophostatase (n-C16:0) (rxn08202_c0), EC 3.6.1.26
   H2O + CDP-1,2-dihexadecanoylglycerol -> CMP + 1,2-dihexadecanoyl-sn-glycerol 3-phosphate  (cytosol_0)
   Genes: kb|g.2716.peg.4380

256. 1-hexadecanoyl-sn-glycerol 3-phosphate O-acyltransferase (n-C16:0) (rxn08086_c0), EC 2.3.1.51
   Palmitoyl-ACP + 1-hexadecanoyl-sn-glycerol 3-phosphate -> ACP + 1,2-dihexadecanoyl-sn-glycerol 3-phosphate  (cytosol_0)
   Genes: kb|g.2716.peg.4476

257. glycerol-3-phosphate acyltransferase (C16:1) (rxn08550_c0), EC 2.3.1.15
   Glycerol-3-phosphate + Hexadecenoyl-ACP -> ACP + 1-hexadec-9-enoyl-sn-glycerol 3-phosphate  (cytosol_0)
   Genes: ((kb|g.2716.peg.4443) and (kb|g.2716.peg.2100)) or (kb|g.2716.peg.4658)

258. 1-hexadec-7-enoyl-sn-glycerol 3-phosphate O-acyltransferase (n-C16:1) (rxn08087_c0), EC 2.3.1.51
   Hexadecenoyl-ACP + 1-hexadec-9-enoyl-sn-glycerol 3-phosphate -> ACP + 1,2-dihexadec-9-enoyl-sn-glycerol 3-phosphate  (cytosol_0)
   Genes: kb|g.2716.peg.4476

259. diacylglycerol kinase (n-C16:1) (rxn08298_c0), EC 2.7.1.107
   ATP + 1,2-Diacyl-sn-glycerol dihexadec-9-enoyl <-> ADP + 1,2-dihexadec-9-enoyl-sn-glycerol 3-phosphate  (cytosol_0)
   Genes: kb|g.2716.peg.4096

260. CDP-diacylglycerol synthetase (n-C16:1) (rxn08310_c0), EC 2.7.7.41
   CTP + 1,2-dihexadec-9-enoyl-sn-glycerol 3-phosphate <-> PPi + CDP-1,2-dihexadec-9-enoylglycerol  (cytosol_0)
   Genes: kb|g.2716.peg.3145

261. CDP-Diacylglycerol pyrophostatase (n-C16:1) (rxn08203_c0), EC 3.6.1.26
   H2O + CDP-1,2-dihexadec-9-enoylglycerol -> CMP + 1,2-dihexadec-9-enoyl-sn-glycerol 3-phosphate  (cytosol_0)
   Genes: kb|g.2716.peg.4380

262. Phosphatidylserine syntase (n-C16:1) (rxn09209_c0), EC 2.7.8.8
   L-Serine + CDP-1,2-dihexadec-9-enoylglycerol -> CMP + H+ + phosphatidylserine dihexadec-9-enoyl  (cytosol_0)
   Genes: kb|g.2716.peg.469

263. Phosphatidylserine decarboxylase (n-C16:1) (rxn09201_c0), EC 4.1.1.65
   2 H+ + phosphatidylserine dihexadec-9-enoyl <-> CO2 + phosphatidylethanolamine dihexadec-9enoyl  (cytosol_0)
   Genes: kb|g.2716.peg.4891

264. Lysophospholipase L1 (2-acylglycerophosphoethanolamine, n-C14:1) (periplasm) (rxn08805_c0), EC 3.1.1.5
   H2O + 1-Acyl-sn-glycero-3-phosphoethanolamine tetradec-7-enoyl <-> H+ + Glycerophosphoethanolamine + tetradecenoate  (cytosol_0)
   Genes: kb|g.2716.peg.4872

265. Lysophospholipase L1 (2-acylglycerophosphoethanolamine, n-C16:1) (periplasm) (rxn08807_c0), EC 3.1.1.5
   H2O + 1-Acyl-sn-glycero-3-phosphoethanolamine hexadec-9-enoyl <-> H+ + Glycerophosphoethanolamine + hexadecenoate  (cytosol_0)
   Genes: kb|g.2716.peg.4872

266. Lysophospholipase L1 (2-acylglycerophosphoethanolamine, n-C18:1) (periplasm) (rxn08809_c0), EC 3.1.1.5
   H2O + L-2-Lysophosphatidylethanolamine <-> H+ + Glycerophosphoethanolamine + octadecenoate  (cytosol_0)
   Genes: kb|g.2716.peg.4872

267. Lysophospholipase L2 (2-acylglycerophosphoethanolamine, n-C18:1) (rxn08844_c0), EC 3.1.1.5
   H2O + 2-Acyl-sn-glycero-3-phosphoethanolamine octadec-11-enoyl <-> H+ + Glycerophosphoethanolamine + octadecenoate  (cytosol_0)
   Genes: kb|g.2716.peg.4872

268. Lysophospholipase L1 (2-acylglycerophosphoethanolamine, n-C12:0) (periplasm) (rxn08803_c0), EC 3.1.1.5
   H2O + 1-Acyl-sn-glycero-3-phosphoethanolamine dodecanoyl <-> H+ + Glycerophosphoethanolamine + ddca  (cytosol_0)
   Genes: kb|g.2716.peg.4872

269. Lysophospholipase L1 (2-acylglycerophosphoethanolamine, n-C16:0) (periplasm) (rxn08806_c0), EC 3.1.1.5
   H2O + 1-Acyl-sn-glycero-3-phosphoethanolamine hexadecanoyl <-> H+ + Palmitate + Glycerophosphoethanolamine  (cytosol_0)
   Genes: kb|g.2716.peg.4872

270. Lysophospholipase L2 (2-acylglycerophosphoethanolamine, n-C16:0) (rxn08841_c0), EC 3.1.1.5
   H2O + 2-Acyl-sn-glycero-3-phosphoethanolamine (n-C16:0) <-> H+ + Palmitate + Glycerophosphoethanolamine  (cytosol_0)
   Genes: kb|g.2716.peg.4872

271. Lysophospholipase L2 (2-acylglycerophosphoglycerol, n-C16:0) (rxn08848_c0), EC 3.1.1.5
   H2O + 2-Acyl-sn-glycero-3-phosphoglycerol hexadecanoyl <-> H+ + Palmitate + Glycerophosphoglycerol  (cytosol_0)
   Genes: kb|g.2716.peg.4872

272. Lysophospholipase L1 (2-acylglycerophosphoglycerol, n-C16:0) (periplasm) (rxn08813_c0), EC 3.1.1.5
   H2O + 1-Acyl-sn-glycero-3-phosphoglycerol hexadecanoyl <-> H+ + Palmitate + Glycerophosphoglycerol  (cytosol_0)
   Genes: kb|g.2716.peg.4872